PlantCoreMetabolism v1.3.0 (ljs1002/Cannell-et-al-Marchantia-carbon-conversion-efficiency): Reactions with no subsystem (part 1 of 2)
Organism: an organism or community that the file does not name
492 reactions.

- X_Ca [pool] <-> CAII [extracellular]. Ca_tx, no gene assigned.
- CAII [extracellular] -> CAII [cytoplasm]. Ca_ec, no gene assigned.
- CAII [cytoplasm] + 3 H+ [vacuole] -> 3 H+ [cytoplasm] + CAII [vacuole]. CA2_rev_vc, no gene assigned.
- CAII [vacuole] -> Ca [biomass]. Ca_biomass, no gene assigned.
- 0.167373 pHIS [biomass] + 0.145426 pILE [biomass] + 0.236522 pTHR [biomass] + 0.177173 pARG [biomass] + 0.144716 pASN [biomass] + 1.8 K [biomass] + 0.226147 pGLU [biomass] + 0.198098 pPHE [biomass] + 0.132549 pGLN [biomass] + 0.207132 pTYR [biomass] + 0.142032 pMET [biomass] + 0.385554 pASP [biomass] + 0.158572 pVAL [biomass] + 0.341537 pLYS [biomass] + 0.33684 pSER [biomass] + 0.230941 pGLY [biomass] + 0.232604 pALA [biomass] + 0.00534007 pLEU [biomass] + 0.88 Ca [biomass] + 0.58 Mg [biomass] -> X_Biomass [pool]. Biomass_tx, no gene assigned.
- 0.00794575 pPHE [biomass] + 0.0170821 sGLU [biomass] + 0.0356604 pGLY [biomass] + 0.025767 pSER [biomass] + 0.0189782 sGLN [biomass] + 0.0108288 pARG [biomass] + 0.0250898 sALA [biomass] + 0.0348324 pALA [biomass] + 0.0475372 Ca [biomass] + 0.0313785 Mg [biomass] + 0.0137927 pLYS [biomass] + 0.0975059 K [biomass] + 0.0144337 sCIT [biomass] + 0.0051099 pTYR [biomass] + 0.0142154 pASP [biomass] + 0.00939622 pASN [biomass] + 0.00470635 sGABA [biomass] + 0.00322818 sSUC [biomass] + 0.00494756 sASP [biomass] + 0.00764461 sSUCROSE [biomass] + 0.0237828 pLEU [biomass] + 0.0235195 sMAL [biomass] + 0.0045932 pHIS [biomass] + 0.0121195 pILE [biomass] + 0.147137 Cellulose [biomass] + 0.173179 Xylan [biomass] + 0.0152072 pTHR [biomass] + 0.00894727 pGLN [biomass] + 0.0048084 Starch [biomass] + 0.00546343 pMET [biomass] + 0.00169343 Glycerol [biomass] + 0.000298527 sFUM [biomass] + 0.0218073 pVAL [biomass] + 0.0157228 pGLU [biomass] + 0.00418624 pCYS [biomass] + 0.0151668 pPRO [biomass] + 0.00203541 pTRP [biomass] + 0.0164615 Palmitate [biomass] + 0.00135611 CPD-9245 [biomass] + 0.000189662 (7Z,10Z,13Z)-hexadeca-7,10,13-trienoate [biomass] + 0.000166929 STEARIC-ACID [biomass] + 0.006566 OLEATE-CPD [biomass] + 0.00198572 Octadecadienoate [biomass] + 0.00229802 LINOLENIC_ACID [biomass] + 0.000438127 dihomo gamma-linolenate [biomass] + 0.00462159 arachidonic acid [biomass] + 0.00549668 (5Z,8Z,11Z,14Z,17Z)-icosapentaenoate [biomass] + 0.050671 homogalacturonan [biomass] -> X_Biomass [pool]. AraCoreBiomass, no gene assigned.
- H2O [peroxisome] <-> H2O [cytoplasm]. H2O_xc, no gene assigned.
- X_Photon [pool] <-> Photon [extracellular]. Photon_tx, no gene assigned.
- Photon [extracellular] -> Photon [plastid]. Photon_ep, no gene assigned.
- HYDROGEN-PEROXIDE + L-Ascorbate -> 2 H2O + L-DEHYDRO-ASCORBATE in the mitochondrion. L-ASCORBATE-PEROXIDASE-RXN:L-ascorbate peroxidase (EC 1.11.1.11), no gene assigned.
- STARCH [plastid] -> Starch [biomass]. Starch_biomass, no gene assigned.
- H+ [plastid] <-> H+ [cytoplasm]. H_pc, no gene assigned.
- H+ [cytoplasm] -> H+ [mitochondrion]. H_mc, no gene assigned.
- 2-METHYL-3-HYDROXY-BUTYRYL-COA (2_METHYL_3_HYDROXY_BUTYRYL_COA_m) <-> 2-METHYL-3-HYDROXY-BUTYRYL-COA (2_METHYL_3_HYDROXY_BUTYRYL_COA_c) in the mitochondrion. 2-METHYL-3-HYDROXY-BUTYRYL-COA_mc, no gene assigned.
- 2-METHYL-3-HYDROXY-BUTYRYL-COA (2_METHYL_3_HYDROXY_BUTYRYL_COA_x) <-> 2-METHYL-3-HYDROXY-BUTYRYL-COA (2_METHYL_3_HYDROXY_BUTYRYL_COA_c) in the mitochondrion. 2-METHYL-3-HYDROXY-BUTYRYL-COA_xc, no gene assigned.
- 5-METHYL-THF [plastid] <-> 5-METHYL-THF [cytoplasm]. 5_METHYL_THF_pc, no gene assigned.
- H2O [vacuole] <-> H2O [cytoplasm]. WATER_vc, no gene assigned.
- Decanoyl_ACPs + MALONYL-COA + H+ -> CO-A + 3 oxo dodecanoyl ACPs + CARBON-DIOXIDE in the plastid. RXN-9652:3-oxoacyl-[acyl-carrier protein] synthase (EC 2.3.1.41), no gene assigned.
- CARBON-DIOXIDE [plastid] <-> CARBON-DIOXIDE [cytoplasm]. CO2_pc, no gene assigned.
- CARBON-DIOXIDE [peroxisome] <-> CARBON-DIOXIDE [cytoplasm]. CO2_xc, no gene assigned.
- CARBON-DIOXIDE [extracellular] <-> CARBON-DIOXIDE [cytoplasm]. CO2_ec, no gene assigned.
- CARBON-DIOXIDE [mitochondrion] <-> CARBON-DIOXIDE [cytoplasm]. CO2_mc, no gene assigned.
- Fatty-Acids + CO-A + 0.9 ATP + 0.1 aATP + 3.45 H+ -> Long-Chain-Acyl-CoAs + AMP + 0.55 PPi + 0.45 bPPI in the plastid. RXN-9623: (EC 6.2.1.3), no gene assigned.
- H2O + 0.45 bPPI + 0.55 PPi -> 0.55 H+ + 2 Pi in the plastid. INORGPYROPHOSPHAT-RXN:Inorganic pyrophosphatase (EC 3.6.1.1), no gene assigned.
- OLEATE-CPD + 0.9 ATP + 0.1 aATP + CO-A -> AMP + 0.55 PPi + 0.45 bPPI + oleoyl-CoA in the plastid. RXN-9644: Long-Chain-Acyl-CoA synthetase, no gene assigned.
- oleoyl-CoA + a glycerolipid -> a glycerolipid-oleate + CO-A in the plastid. RXN-9670: lysophospholipid acyltransferase, no gene assigned.
- a glycerolipid-oleate + 2 H+ + OXYGEN-MOLECULE + 2 Reduced_ferredoxins -> a glycerolipid-linoleate + 2 Oxidized_ferredoxins + 2 H2O in the plastid. RXN-16036: plastidial acyl-lipid omega-6 desaturase, no gene assigned.
- a glycerolipid-linoleate + CO-A -> linoleoyl-CoA + a glycerolipid in the plastid. RXN-16045: lysophospholipid acyltransferase, no gene assigned.
- dihomo gamma-linolenoyl-CoA + a glycerolipid -> a glycerolipid-dihomo gamma-linolenate + CO-A in the plastid. RXN-16044, no gene assigned.
- a glycerolipid-gamma-linolenate + CO-A -> gamma-linolenoyl-CoA + a glycerolipid in the plastid. RXN-16043: lysophospholipid acyltransferase, no gene assigned.
- (8Z,11Z,14Z,17Z)-icosatetraenoyl-CoA + a glycerolipid -> a glycerolipid-(8Z,11Z,14Z,17Z)-icosatetraenoate + CO-A in the plastid. RXN-16042, no gene assigned.
- a glycerolipid-arachidonate + CO-A -> arachidonoyl-CoA + a glycerolipid in the plastid. Arachidonate transfer reaction assumed, no gene assigned.
- arachidonoyl-CoA + H2O -> arachidonic acid + CO-A + H+ in the plastid. Arachidonate biosynthesis, no gene assigned.
- arachidonic acid [plastid] <-> arachidonic acid [cytoplasm]. ARACHIDONIC_ACID_pc, no gene assigned.
- H2O [cytoplasm] + 0.35 aATP [cytoplasm] + arachidonic acid [cytoplasm] + 0.65 ATP [cytoplasm] -> AMP [cytoplasm] + 0.35 aPPI [cytoplasm] + arachidonic acid [biomass] + 0.65 PPi [cytoplasm]. arachidonate_biomass, no gene assigned.
- H2O + 0.35 aPPI + 0.65 PPi -> 0.75 H+ + 0.6 aPi + 1.4 Pi in the cytoplasm. INORGPYROPHOSPHAT-RXN:Inorganic pyrophosphatase (EC 3.6.1.1), no gene assigned.
- L-Malate [mitochondrion] + 0.7 Pi [cytoplasm] + 0.3 aPi [cytoplasm] <-> 0.3 H+ [cytoplasm] + L-Malate [cytoplasm] + Pi [mitochondrion]. MAL_Pi_mc, no gene assigned.
- L-Malate [mitochondrion] + THREO-DS-ISO-CITRATE [cytoplasm] + H+ [cytoplasm] <-> THREO-DS-ISO-CITRATE [mitochondrion] + H+ [mitochondrion] + L-Malate [cytoplasm]. MAL_ISOCITRATE_mc, no gene assigned.
- L-Malate [cytoplasm] -> sMAL [biomass]. sMAL_biomass, no gene assigned.
- L-Malate [mitochondrion] + Succinate [cytoplasm] <-> Succinate [mitochondrion] + L-Malate [cytoplasm]. MAL_SUC_mc, no gene assigned.
- L-Malate [cytoplasm] + L-Glutamate [plastid] <-> L-Malate [plastid] + L-Glutamate [cytoplasm]. GLT_MAL_pc, no gene assigned.
- L-Glutamate [peroxisome] <-> L-Glutamate [cytoplasm]. GLT_xc, no gene assigned.
- L-Glutamate [cytoplasm] -> sGLU [biomass]. sGLU_biomass, no gene assigned.
- L-Glutamate [cytoplasm] + L-Proline [mitochondrion] <-> L-Proline [cytoplasm] + L-Glutamate [mitochondrion]. PRO_GLU_mc, no gene assigned.
- L-Glutamate [cytoplasm] + L-ASPARTATE [mitochondrion] <-> L-ASPARTATE [cytoplasm] + L-Glutamate [mitochondrion]. L_ASPARTATE_GLU_mc, no gene assigned.
- 0.08 CYS + 2-KETOGLUTARATE + 0.92 L-Cysteine + 0.08 H+ <-> 3-MERCAPTO-PYRUVATE + L-Glutamate in the mitochondrion. CYSTEINE-AMINOTRANSFERASE-RXN (EC 2.6.1.3), no gene assigned.
- 0.02 H+ + GSH + 3-MERCAPTO-PYRUVATE -> Pyruvate + 0.92 CPD-11281 + 0.05 CPD-11281 + 0.03 CPD-11281 in the mitochondrion. MercaptoPyruvateSulfurtransferase_m, no gene assigned.
- 0.05 CPD-11281 + 0.03 CPD-11281 + H2O + OXYGEN-MOLECULE + 0.92 CPD-11281 -> GSH + 1.85 H+ + 0.83 Sulfite + 0.17 aSO3 in the mitochondrion. RXN-13161 (EC 1.13.11.18), no gene assigned.
- H+ [mitochondrion] + Pyruvate [mitochondrion] <-> H+ [cytoplasm] + Pyruvate [cytoplasm]. PYRUVATE_PROTON_mc, no gene assigned.
- Pyruvate [plastid] <-> Pyruvate [cytoplasm]. PYRUVATE_pc, no gene assigned.
- L-Glutamate [cytoplasm] + L-Glutamine [mitochondrion] <-> L-Glutamate [mitochondrion] + L-Glutamine [cytoplasm]. GLN_GLU_mc, no gene assigned.
- 0.0240792 L-Glutamine [cytoplasm] + 0.00150495 L-Asparagine [cytoplasm] + 0.00174257 L-Isoleucine [cytoplasm] + 0.00388119 L-ALPHA-ALANINE [cytoplasm] + 0.0124356 L-Glutamate [cytoplasm] + 0.00277228 L-Valine [cytoplasm] + 0.000712871 Glycine [cytoplasm] + 0.00689109 L-Threonine [cytoplasm] + 0.00229703 4-AMINO-BUTYRATE [cytoplasm] + 0.00221782 L-Lysine [cytoplasm] + 0.0039604 L-Serine [cytoplasm] + 0.00205941 L-Leucine [cytoplasm] + 0.732673 sSUCROSE [biomass] + 0.0060198 L-ASPARTATE [cytoplasm] + 0.0693069 beta-D-Glucose [cytoplasm] + 0.0792079 FRU [cytoplasm] + 0.00570297 L-Phenylalanine [cytoplasm] + 0.00041867 L-Arginine [cytoplasm] + 0.00041867 L-Histidine [cytoplasm] + 0.00041867 L-Cysteine [cytoplasm] + 0.00041867 L-Proline [cytoplasm] + 0.00041867 L-Methionine [cytoplasm] + 0.00041867 L-Tyrosine [cytoplasm] + 0.00041867 L-Tryptophan [cytoplasm] + 0.960396 H+ [extracellular] -> X Phloem contribution [pool] + 0.960396 H+ [cytoplasm]. Phloem output, no gene assigned.
- L-Glutamine [plastid] + L-Glutamate [cytoplasm] <-> L-Glutamate [plastid] + L-Glutamine [cytoplasm]. GLN_GLU_pc, no gene assigned.
- L-Glutamine [cytoplasm] -> sGLN [biomass]. sGLN_biomass, no gene assigned.
- H+ [vacuole] + L-Glutamine [cytoplasm] -> H+ [cytoplasm] + L-Glutamine [vacuole]. GLN_PROTON_vc, no gene assigned.
- L-Glutamine [vacuole] + H+ [vacuole] -> L-Glutamine [cytoplasm] + H+ [cytoplasm]. GLN_PROTON_rev_vc, no gene assigned.
- L-ASPARTATE [peroxisome] <-> L-ASPARTATE [cytoplasm]. L_ASPARTATE_xc, no gene assigned.
- L-ASPARTATE [cytoplasm] -> sASP [biomass]. sASP_biomass, no gene assigned.
- L-ASPARTATE [plastid] <-> L-ASPARTATE [cytoplasm]. L_ASPARTATE_pc, no gene assigned.
- H+ [vacuole] + L-ASPARTATE [cytoplasm] -> L-ASPARTATE [vacuole] + H+ [cytoplasm]. L_ASPARTATE_PROTON_vc, no gene assigned.
- L-ASPARTATE [vacuole] + H+ [vacuole] -> H+ [cytoplasm] + L-ASPARTATE [cytoplasm]. L_ASPARTATE_PROTON_rev_vc, no gene assigned.
- L-Proline [cytoplasm] + H+ [vacuole] -> L-Proline [vacuole] + H+ [cytoplasm]. PRO_PROTON_vc, no gene assigned.
- H+ [vacuole] + L-Proline [vacuole] -> L-Proline [cytoplasm] + H+ [cytoplasm]. PRO_PROTON_rev_vc, no gene assigned.
- L-Proline [mitochondrion] <-> L-Proline [cytoplasm]. PRO_mc, no gene assigned.
- L-Proline [cytoplasm] -> sPRO [biomass]. sPRO_biomass, no gene assigned.
- L-Glutamate [cytoplasm] + H+ [vacuole] -> L-Glutamate [vacuole] + H+ [cytoplasm]. GLT_PROTON_vc, no gene assigned.
- L-Glutamate [vacuole] + H+ [vacuole] -> H+ [cytoplasm] + L-Glutamate [cytoplasm]. GLT_PROTON_rev_vc, no gene assigned.
- L-Malate [cytoplasm] + OXALACETIC_ACID [plastid] <-> L-Malate [plastid] + OXALACETIC_ACID [cytoplasm]. OAA_MAL_pc, no gene assigned.
- 2-KETOGLUTARATE [plastid] + L-Malate [cytoplasm] <-> L-Malate [plastid] + 2-KETOGLUTARATE [cytoplasm]. 2KG_MAL_pc, no gene assigned.
- OXALACETIC_ACID [cytoplasm] + 2-KETOGLUTARATE [mitochondrion] <-> 2-KETOGLUTARATE [cytoplasm] + OXALACETIC_ACID [mitochondrion]. 2KG_OAA_mc, no gene assigned.
- H+ + 2-KETOGLUTARATE + L-Lysine + NADPH -> H2O + NADP + Saccharopine in the cytoplasm. 1.5.1.8-RXN, no gene assigned.
- Saccharopine + H2O + NAD -> H+ + Allysine + L-Glutamate + NADH in the cytoplasm. 1.5.1.9-RXN, no gene assigned.
- 2-KETOGLUTARATE [mitochondrion] + Succinate [cytoplasm] <-> Succinate [mitochondrion] + 2-KETOGLUTARATE [cytoplasm]. 2KG_SUC_mc, no gene assigned.
- THREO-DS-ISO-CITRATE [cytoplasm] + 2-KETOGLUTARATE [mitochondrion] + H+ [cytoplasm] <-> 2-KETOGLUTARATE [cytoplasm] + THREO-DS-ISO-CITRATE [mitochondrion] + H+ [mitochondrion]. 2KG_ISOCITRATE_mc, no gene assigned.
- H+ [cytoplasm] + 2-KETOGLUTARATE [mitochondrion] + Citrate [cytoplasm] <-> H+ [mitochondrion] + 2-KETOGLUTARATE [cytoplasm] + Citrate [mitochondrion]. 2KG_CIT_mc, no gene assigned.
- 2-KETOGLUTARATE [mitochondrion] + L-Malate [cytoplasm] <-> L-Malate [mitochondrion] + 2-KETOGLUTARATE [cytoplasm]. 2KG_MAL_mc, no gene assigned.
- H+ [cytoplasm] + CIS-ACONITATE [cytoplasm] + 2-KETOGLUTARATE [mitochondrion] <-> 2-KETOGLUTARATE [cytoplasm] + CIS-ACONITATE [mitochondrion] + H+ [mitochondrion]. 2KG_ACONITATE_mc, no gene assigned.
- 2-KETOGLUTARATE [peroxisome] <-> 2-KETOGLUTARATE [cytoplasm]. 2_KETOGLUTARATE_xc, no gene assigned.
- OXALACETIC_ACID [mitochondrion] + H+ [cytoplasm] + CIS-ACONITATE [cytoplasm] <-> OXALACETIC_ACID [cytoplasm] + CIS-ACONITATE [mitochondrion] + H+ [mitochondrion]. OAA_ACONITATE_mc, no gene assigned.
- Citrate [mitochondrion] + CIS-ACONITATE [cytoplasm] <-> CIS-ACONITATE [mitochondrion] + Citrate [cytoplasm]. CIT_ACONITATE_mc, no gene assigned.
- H+ [cytoplasm] + L-Malate [mitochondrion] + CIS-ACONITATE [cytoplasm] <-> CIS-ACONITATE [mitochondrion] + L-Malate [cytoplasm] + H+ [mitochondrion]. MAL_ACONITATE_mc, no gene assigned.
- CIS-ACONITATE [cytoplasm] + H+ [cytoplasm] + Succinate [mitochondrion] <-> Succinate [cytoplasm] + CIS-ACONITATE [mitochondrion] + H+ [mitochondrion]. SUC_ACONITATE_mc, no gene assigned.
- CIS-ACONITATE [cytoplasm] + THREO-DS-ISO-CITRATE [mitochondrion] <-> CIS-ACONITATE [mitochondrion] + THREO-DS-ISO-CITRATE [cytoplasm]. ISOCITRATE_ACONITATE_mc, no gene assigned.
- OXALACETIC_ACID [mitochondrion] + H+ [cytoplasm] + THREO-DS-ISO-CITRATE [cytoplasm] <-> OXALACETIC_ACID [cytoplasm] + H+ [mitochondrion] + THREO-DS-ISO-CITRATE [mitochondrion]. OAA_ISOCITRATE_mc, no gene assigned.
- 0.3 aPi [cytoplasm] + 0.7 Pi [cytoplasm] + OXALACETIC_ACID [mitochondrion] <-> OXALACETIC_ACID [cytoplasm] + Pi [mitochondrion] + 0.3 H+ [cytoplasm]. OAA_Pi_mc, no gene assigned.
- H+ [cytoplasm] + Citrate [cytoplasm] + OXALACETIC_ACID [mitochondrion] <-> Citrate [mitochondrion] + H+ [mitochondrion] + OXALACETIC_ACID [cytoplasm]. OAA_CIT_mc, no gene assigned.
- Citrate [mitochondrion] + THREO-DS-ISO-CITRATE [cytoplasm] <-> THREO-DS-ISO-CITRATE [mitochondrion] + Citrate [cytoplasm]. CIT_ISOCITRATE_mc, no gene assigned.
- Citrate [cytoplasm] -> sCIT [biomass]. sCIT_biomass, no gene assigned.
- 0.5 H+ [vacuole] + Citrate [cytoplasm] -> 0.5 Citrate [vacuole] + 0.5 aCIT [vacuole]. CIT_PROTON_vc, no gene assigned.
- 0.3 H+ [vacuole] + L-Malate [cytoplasm] + 0.5 Citrate [vacuole] + 0.5 aCIT [vacuole] -> Citrate [cytoplasm] + 0.5 H+ [cytoplasm] + 0.7 L-Malate [vacuole] + 0.3 aMAL [vacuole]. MAL CIT reverse vc, no gene assigned.
- Citrate [peroxisome] <-> Citrate [cytoplasm]. CIT_xc, no gene assigned.
- Citrate [cytoplasm] + 0.5 H+ [vacuole] + 0.7 L-Malate [vacuole] + 0.3 aMAL [vacuole] -> 0.3 H+ [cytoplasm] + L-Malate [cytoplasm] + 0.5 Citrate [vacuole] + 0.5 aCIT [vacuole]. MAL_CIT_vc, no gene assigned.
- 0.5 Citrate [vacuole] + 0.5 aCIT [vacuole] + 2.5 H+ [vacuole] -> 3 H+ [cytoplasm] + Citrate [cytoplasm]. CIT_PROTON_rev_vc, no gene assigned.
- H+ [cytoplasm] + Citrate [cytoplasm] + Succinate [mitochondrion] <-> H+ [mitochondrion] + Succinate [cytoplasm] + Citrate [mitochondrion]. SUC_CIT_mc, no gene assigned.
- L-Malate [mitochondrion] + H+ [cytoplasm] + Citrate [cytoplasm] <-> H+ [mitochondrion] + L-Malate [cytoplasm] + Citrate [mitochondrion]. MAL_CIT_mc, no gene assigned.
- L-Malate [cytoplasm] + OXALACETIC_ACID [mitochondrion] <-> L-Malate [mitochondrion] + OXALACETIC_ACID [cytoplasm]. OAA_MAL_mc, no gene assigned.
- L-Malate [mitochondrion] + Sulfate [cytoplasm] <-> L-Malate [cytoplasm] + Sulfate [mitochondrion]. MAL_SO4_mc, no gene assigned.
- L-Malate [peroxisome] <-> L-Malate [cytoplasm]. MAL_xc, no gene assigned.
- L-Malate [cytoplasm] + 0.3 H+ [vacuole] -> 0.7 L-Malate [vacuole] + 0.3 aMAL [vacuole]. MAL_PROTON_vc, no gene assigned.
- 0.7 L-Malate [vacuole] + 1.7 H+ [vacuole] + 0.3 aMAL [vacuole] -> 2 H+ [cytoplasm] + L-Malate [cytoplasm]. MAL_PROTON_rev_vc, no gene assigned.
- Succinate [mitochondrion] + Sulfate [cytoplasm] <-> Sulfate [mitochondrion] + Succinate [cytoplasm]. SUC_SO4_mc, no gene assigned.
- Succinate [cytoplasm] + OXALACETIC_ACID [mitochondrion] <-> OXALACETIC_ACID [cytoplasm] + Succinate [mitochondrion]. OAA_SUC_mc, no gene assigned.
- Sulfate [cytoplasm] + OXALACETIC_ACID [mitochondrion] <-> Sulfate [mitochondrion] + OXALACETIC_ACID [cytoplasm]. OAA_SO4_mc, no gene assigned.
- OXALACETIC_ACID [peroxisome] <-> OXALACETIC_ACID [cytoplasm]. OAA_xc, no gene assigned.
- THREO-DS-ISO-CITRATE [cytoplasm] + Succinate [mitochondrion] + H+ [cytoplasm] <-> H+ [mitochondrion] + THREO-DS-ISO-CITRATE [mitochondrion] + Succinate [cytoplasm]. SUC_ISOCITRATE_mc, no gene assigned.
- Succinate [peroxisome] <-> Succinate [cytoplasm]. SUC_xc, no gene assigned.
- 0.7 Pi [cytoplasm] + 0.3 aPi [cytoplasm] + Succinate [mitochondrion] <-> Succinate [cytoplasm] + Pi [mitochondrion] + 0.3 H+ [cytoplasm]. SUC_Pi_mc, no gene assigned.
- Fumarate [cytoplasm] + Succinate [mitochondrion] <-> Succinate [cytoplasm] + Fumarate [mitochondrion]. SUC_FUM_mc, no gene assigned.
- Succinate [cytoplasm] -> sSUC [biomass]. sSUC_biomass, no gene assigned.
- THREO-DS-ISO-CITRATE [peroxisome] <-> THREO-DS-ISO-CITRATE [cytoplasm]. THREO_DS_ISO_CITRATE_xc, no gene assigned.
- 0.3 aPi [cytoplasm] + DIHYDROXY-ACETONE-PHOSPHATE [plastid] + 0.7 Pi [cytoplasm] <-> 0.3 H+ [cytoplasm] + DIHYDROXY-ACETONE-PHOSPHATE [cytoplasm] + Pi [plastid]. DHAP_Pi_pc, no gene assigned.
- 3-Phosphoglycerate [cytoplasm] + DIHYDROXY-ACETONE-PHOSPHATE [plastid] <-> 3-Phosphoglycerate [plastid] + DIHYDROXY-ACETONE-PHOSPHATE [cytoplasm]. DHAP_3PGA_pc, no gene assigned.
- Glyceraldehyde3-phosphate [plastid] + 3-Phosphoglycerate [cytoplasm] <-> Glyceraldehyde3-phosphate [cytoplasm] + 3-Phosphoglycerate [plastid]. GAP_3PGA_pc, no gene assigned.
- 0.7 Pi [cytoplasm] + 3-Phosphoglycerate [plastid] + 0.3 aPi [cytoplasm] <-> Pi [plastid] + 0.3 H+ [cytoplasm] + 3-Phosphoglycerate [cytoplasm]. 3PGA_Pi_pc, no gene assigned.
- Glyceraldehyde3-phosphate [plastid] + 0.3 aPi [cytoplasm] + 0.7 Pi [cytoplasm] <-> Glyceraldehyde3-phosphate [cytoplasm] + 0.3 H+ [cytoplasm] + Pi [plastid]. GAP_Pi_pc, no gene assigned.
- GDP-MANNOSE + 0.3 aPi + 0.7 Pi -> 0.5 aGDP + 0.5 GDP + 0.8 H+ + MANNOSE-1P in the cytoplasm. MANNPGUANYLTRANGDP_RXN_c, no gene assigned.
- 0.1 H+ [plastid] + 0.1 aATP [plastid] + 0.3 aPi [cytoplasm] + 0.5 ADP [cytoplasm] + 0.7 Pi [cytoplasm] + 0.9 ATP [plastid] + 0.5 aADP [cytoplasm] <-> Pi [plastid] + 0.2 aADP [plastid] + 0.65 ATP [cytoplasm] + 0.35 aATP [cytoplasm] + 0.45 H+ [cytoplasm] + 0.8 ADP [plastid]. ATP_ADP_Pi_pc, no gene assigned.
- 0.8 ADP [plastid] + 0.2 aADP [plastid] + 0.5 H+ [cytoplasm] <-> 0.5 aADP [cytoplasm] + 0.2 H+ [plastid] + 0.5 ADP [cytoplasm]. ADP_pc, no gene assigned.
- 0.1 H+ [mitochondrion] + 0.1 aATP [mitochondrion] + 0.9 ATP [mitochondrion] + 0.5 aADP [cytoplasm] + 0.5 ADP [cytoplasm] <-> 0.8 ADP [mitochondrion] + 0.65 ATP [cytoplasm] + 0.35 aATP [cytoplasm] + 0.2 aADP [mitochondrion] + 0.15 H+ [cytoplasm]. ATP_ADP_mc, no gene assigned.
- 2.4 ADP [mitochondrion] + 0.6 aADP [mitochondrion] + 10 H+ [mitochondrial intermembrane space] + 3 Pi [mitochondrion] -> 3 H2O [mitochondrion] + 0.3 aATP [mitochondrion] + 2.7 ATP [mitochondrion] + 7.3 H+ [mitochondrion]. Mitochondrial_ATP_Synthase_m, no gene assigned.
- 0.9 ATP + CMP + 0.31 H+ + 0.1 aATP -> 0.21 CDP + 0.8 ADP + 0.2 aADP + 0.79 CDP in the mitochondrion. RXN-11832 (EC 2.7.4.25), no gene assigned.
- 0.35 H+ [cytoplasm] + AMP [cytoplasm] + 0.9 ATP [mitochondrion] + 0.1 aATP [mitochondrion] <-> 0.35 aATP [cytoplasm] + AMP [mitochondrion] + 0.1 H+ [mitochondrion] + 0.65 ATP [cytoplasm]. ATP_AMP_mc, no gene assigned.
- 0.9 ATP [plastid] + 0.1 aATP [plastid] + 0.35 H+ [cytoplasm] <-> 0.1 H+ [plastid] + 0.65 ATP [cytoplasm] + 0.35 aATP [cytoplasm]. ATP_pc, no gene assigned.
- H2O [cytoplasm] + 0.65 ATP [cytoplasm] + 1.45 H+ [cytoplasm] + 0.35 aATP [cytoplasm] -> 0.3 aPi [cytoplasm] + 0.5 aADP [cytoplasm] + 2 H+ [vacuole] + 0.7 Pi [cytoplasm] + 0.5 ADP [cytoplasm]. PROTONATP_rev_vc, no gene assigned.
- Pi [mitochondrion] + H+ [mitochondrion] <-> 0.3 aPi [cytoplasm] + 0.7 H+ [cytoplasm] + 0.7 Pi [cytoplasm]. Pi_PROTON_mc, no gene assigned.
- 0.7 Pi [cytoplasm] + XYLULOSE-5-PHOSPHATE [plastid] + 0.3 aPi [cytoplasm] <-> Pi [plastid] + XYLULOSE-5-PHOSPHATE [cytoplasm] + 0.3 H+ [cytoplasm]. X5P_Pi_pc, no gene assigned.
- 0.7 Pi [peroxisome] + 0.3 aPi [peroxisome] + 0.3 H+ [cytoplasm] <-> 0.7 Pi [cytoplasm] + 0.3 H+ [peroxisome] + 0.3 aPi [cytoplasm]. Pi_xc, no gene assigned.
- 0.7 Pi + 0.3 aPi + Heteroglycans <-> GLC-1-P + 0.3 H+ in the cytoplasm. RXN0-5184:Phosphorylase (EC 2.4.1.1), no gene assigned.
- 0.7 Pi [cytoplasm] + 0.3 aPi [cytoplasm] + PHOSPHO-ENOL-PYRUVATE [plastid] <-> 0.3 H+ [cytoplasm] + PHOSPHO-ENOL-PYRUVATE [cytoplasm] + Pi [plastid]. PEP_Pi_pc, no gene assigned.
- GLC-6-P [plastid] + 0.7 Pi [cytoplasm] + 0.3 aPi [cytoplasm] <-> 0.3 H+ [cytoplasm] + GLC-6-P [cytoplasm] + Pi [plastid]. G6P_Pi_pc, no gene assigned.
- GDP-D-GLUCOSE + 0.7 Pi + 0.3 aPi -> 0.5 GDP + GLC-1-P + 0.8 H+ + 0.5 aGDP in the cytoplasm. RXN-12486 (EC 2.7.7.78), no gene assigned.
- H2O [cytoplasm] + 0.35 aATP [cytoplasm] + Palmitate [cytoplasm] + 0.65 ATP [cytoplasm] -> AMP [cytoplasm] + 0.35 aPPI [cytoplasm] + FattyAcid [biomass] + 0.65 PPi [cytoplasm]. FattyAcid_biomass, no gene assigned.
- H2O [cytoplasm] + 0.25 H+ [cytoplasm] + 0.35 aPPI [cytoplasm] + 0.65 PPi [cytoplasm] -> 1.4 Pi [cytoplasm] + 0.6 aPi [cytoplasm] + H+ [vacuole]. PROTON_PPi_rev_vc, no gene assigned.
- 0.65 ATP + MANNOSE + 0.35 aATP -> 0.5 ADP + 0.5 aADP + MANNOSE-6P + 0.85 H+ in the cytoplasm. HEXOKINASE-RXN MANNOSE c (EC 2.7.1.1), no gene assigned.
- 3 H+ + MANNOSE-6P + NADPH -> MANNITOL_1P + NADP in the cytoplasm. MANNOSE-6-PHOSPHATE-6-REDUCTASE-RXN_c, no gene assigned.
- MANNITOL_1P + H2O -> D-Mannitol + 0.3 aPi + 1.7 H+ + 0.7 Pi in the cytoplasm. MANNITOL-1-PHOSPHATASE-RXN_c, no gene assigned.
- D-Mannitol + NAD -> H+ + NADH + MANNOSE in the cytoplasm. 1.1.1.255-RXN_c, no gene assigned.
- 0.66 H+ + 0.35 aATP + dTMP + 0.65 ATP -> 0.5 ADP + 0.51 dTDP + 0.5 aADP + 0.49 dTDP in the cytoplasm. DTMPKI-RXN:Thymidylate kinase (EC 2.7.4.9), no gene assigned.
- 0.35 aATP + 0.15 H+ + 0.65 ATP + 0.49 dTDP + 0.51 dTDP -> 0.49 dTTP + 0.51 dTTP + 0.5 aADP + 0.5 ADP in the cytoplasm. DTDPKIN-RXN:NIL (EC 2.7.4.6), no gene assigned.
- 0.1989 ATP + 0.1071 aATP + 0.306 H2O -> 0.153 aADP + 0.0918 aPi + 0.1683 H+ + Protein processing cost + 0.2142 Pi + 0.153 ADP in the cytoplasm. Protein_Processing_c, no gene assigned.
- Protein polymerisation cost [cytoplasm] + Charged THR tRNAs [cytoplasm] + Protein processing cost [cytoplasm] + H2O [cytoplasm] + Protein tranlocation cost [cytoplasm] -> pTHR [biomass] + THR_tRNAs [cytoplasm] + H+ [cytoplasm]. pTHR_biomass, no gene assigned.
- Protein tranlocation cost [cytoplasm] + Charged GLT tRNAs [cytoplasm] + H2O [cytoplasm] + Protein processing cost [cytoplasm] + Protein polymerisation cost [cytoplasm] -> GLT_tRNAs [cytoplasm] + pGLU [biomass]. pGLU_biomass, no gene assigned.
- Charged ILE tRNAs [cytoplasm] + Protein processing cost [cytoplasm] + H2O [cytoplasm] + Protein polymerisation cost [cytoplasm] + Protein tranlocation cost [cytoplasm] -> 2 H+ [cytoplasm] + ILE_tRNAs [cytoplasm] + pILE [biomass]. pILE_biomass, no gene assigned.
- Charged ASP tRNAs [cytoplasm] + Protein tranlocation cost [cytoplasm] + Protein polymerisation cost [cytoplasm] + Protein processing cost [cytoplasm] + H2O [cytoplasm] -> ASP_tRNAs [cytoplasm] + pASP [biomass] + 2 H+ [cytoplasm]. pASP_biomass, no gene assigned.
- H2O [cytoplasm] + Protein tranlocation cost [cytoplasm] + Charged MET tRNAs [cytoplasm] + Protein polymerisation cost [cytoplasm] + Protein processing cost [cytoplasm] -> 2 H+ [cytoplasm] + pMET [biomass] + MET_tRNAs [cytoplasm]. pMET_biomass, no gene assigned.
- Charged LYS tRNAs [cytoplasm] + Protein tranlocation cost [cytoplasm] + H2O [cytoplasm] + Protein polymerisation cost [cytoplasm] + Protein processing cost [cytoplasm] -> pLYS [biomass] + 2 H+ [cytoplasm] + LYS_tRNAs [cytoplasm]. pLYS_biomass, no gene assigned.
- H2O [cytoplasm] + Protein processing cost [cytoplasm] + Protein polymerisation cost [cytoplasm] + Charged ARG tRNAs [cytoplasm] + Protein tranlocation cost [cytoplasm] -> 2 H+ [cytoplasm] + pARG [biomass] + ARG_tRNAs [cytoplasm]. pARG_biomass, no gene assigned.
- Protein tranlocation cost [cytoplasm] + Protein polymerisation cost [cytoplasm] + Protein processing cost [cytoplasm] + Charged GLY tRNAs [cytoplasm] + H2O [cytoplasm] -> 2 H+ [cytoplasm] + pGLY [biomass] + GLY_tRNAs [cytoplasm]. pGLY_biomass, no gene assigned.
- Protein tranlocation cost [cytoplasm] + H2O [cytoplasm] + Charged SER tRNAs [cytoplasm] + Protein polymerisation cost [cytoplasm] + Protein processing cost [cytoplasm] -> SER_tRNAs [cytoplasm] + 2 H+ [cytoplasm] + pSER [biomass]. pSER_biomass, no gene assigned.
- Protein processing cost [cytoplasm] + Charged LEU tRNAs [cytoplasm] + Protein tranlocation cost [cytoplasm] + H2O [cytoplasm] + Protein polymerisation cost [cytoplasm] -> LEU_tRNAs [cytoplasm] + 2 H+ [cytoplasm] + pLEU [biomass]. pLEU_biomass, no gene assigned.
- Protein tranlocation cost [cytoplasm] + Protein processing cost [cytoplasm] + Charged TRP tRNAs [cytoplasm] + H2O [cytoplasm] + Protein polymerisation cost [cytoplasm] -> pTRP [biomass] + 2 H+ [cytoplasm] + Charged TRP tRNAs [cytoplasm]. pTRP_biomass, no gene assigned.
- Protein polymerisation cost [cytoplasm] + Protein processing cost [cytoplasm] + Protein tranlocation cost [cytoplasm] + Charged PHE tRNAs [cytoplasm] + H2O [cytoplasm] -> pPHE [biomass] + PHE_tRNAs [cytoplasm] + 2 H+ [cytoplasm]. pPHE_biomass, no gene assigned.
- Protein processing cost [cytoplasm] + Charged VAL tRNAs [cytoplasm] + Protein polymerisation cost [cytoplasm] + H2O [cytoplasm] + Protein tranlocation cost [cytoplasm] -> pVAL [biomass] + VAL_tRNAs [cytoplasm] + 2 H+ [cytoplasm]. pVAL_biomass, no gene assigned.
- H2O [cytoplasm] + Protein processing cost [cytoplasm] + Protein polymerisation cost [cytoplasm] + Protein tranlocation cost [cytoplasm] + Charged ALA tRNAs [cytoplasm] -> ALA_tRNAs [cytoplasm] + 2 H+ [cytoplasm] + pALA [biomass]. pALA_biomass, no gene assigned.
- Charged TYR tRNAs [cytoplasm] + Protein processing cost [cytoplasm] + Protein polymerisation cost [cytoplasm] + Protein tranlocation cost [cytoplasm] + H2O [cytoplasm] -> pTYR [biomass] + TYR_tRNAs [cytoplasm] + 2 H+ [cytoplasm]. pTYR_biomass, no gene assigned.
- Protein polymerisation cost [cytoplasm] + H2O [cytoplasm] + Protein tranlocation cost [cytoplasm] + Protein processing cost [cytoplasm] + Charged PRO tRNAs [cytoplasm] -> 2 H+ [cytoplasm] + pPRO [biomass] + Charged PRO tRNAs [cytoplasm]. pPRO_biomass, no gene assigned.
- Protein polymerisation cost [cytoplasm] + Protein processing cost [cytoplasm] + Charged ASN tRNAs [cytoplasm] + Protein tranlocation cost [cytoplasm] + H2O [cytoplasm] -> ASN_tRNAs [cytoplasm] + 2 H+ [cytoplasm] + pASN [biomass]. pASN_biomass, no gene assigned.
- Protein tranlocation cost [cytoplasm] + H2O [cytoplasm] + Charged GLN tRNAs [cytoplasm] + Protein polymerisation cost [cytoplasm] + Protein processing cost [cytoplasm] -> 2 H+ [cytoplasm] + GLN_tRNAs [cytoplasm] + pGLN [biomass]. pGLN_biomass, no gene assigned.
- Protein processing cost [cytoplasm] + Protein polymerisation cost [cytoplasm] + Charged HIS tRNAs [cytoplasm] + H2O [cytoplasm] + Protein tranlocation cost [cytoplasm] -> HIS_tRNAs [cytoplasm] + pHIS [biomass] + 2 H+ [cytoplasm]. pHIS_biomass, no gene assigned.
- Protein polymerisation cost [cytoplasm] + Protein processing cost [cytoplasm] + H2O [cytoplasm] + Charged CYS tRNAs [cytoplasm] + Protein tranlocation cost [cytoplasm] -> 2 H+ [cytoplasm] + pCYS [biomass] + Charged CYS tRNAs [cytoplasm]. pCYS_biomass, no gene assigned.
- 0.45 H+ [cytoplasm] + H2O [cytoplasm] + 0.35 aATP [cytoplasm] + 0.65 ATP [cytoplasm] -> 0.3 aPi [cytoplasm] + 0.5 aADP [cytoplasm] + 0.7 Pi [cytoplasm] + 0.5 ADP [cytoplasm] + H+ [extracellular]. PROTON_ATPase_c, no gene assigned.
- 0.35 aATP [cytoplasm] + 0.65 ATP [cytoplasm] + AMP [peroxisome] + 0.35 H+ [peroxisome] <-> AMP [cytoplasm] + 0.65 ATP [peroxisome] + 0.35 H+ [cytoplasm] + 0.35 aATP [peroxisome]. AMP_ATP_xc, no gene assigned.
- 7 OXYGEN-MOLECULE + 7 NAD + 0.35 aATP + 0.65 ATP + Palmitate + 7 H2O + 8 CO-A -> AMP + 0.35 aPPI + 0.65 PPi + 7 HYDROGEN-PEROXIDE + 7 H+ + 7 NADH + 8 ACETYL-COA in the peroxisome. Beta-Oxidation, no gene assigned.
- 0.35 aPPI + H2O + 0.65 PPi -> 1.4 Pi + 0.75 H+ + 0.6 aPi in the peroxisome. INORGPYROPHOSPHAT-RXN:Inorganic pyrophosphatase (EC 3.6.1.1), no gene assigned.
- 7 NAD + 1.3 ATP + 0.7 aATP + 2-KETOGLUTARATE + NADPH + CPD-14927 + 7 CO-A + 7 OXYGEN-MOLECULE + 8 H2O -> NADP + 2 AMP + 7 H+ + Succinate + ISOBUTYRYL-COA + 3 PROPIONYL-COA + 2 CARBON-DIOXIDE + 3 ACETYL-COA + 7 NADH + 0.7 aPPI + 6 HYDROGEN-PEROXIDE + 1.3 PPi in the peroxisome. HYPO Alpha-Beta-Oxidation, no gene assigned.
- ISOBUTYRYL-COA [peroxisome] <-> ISOBUTYRYL-COA [cytoplasm]. ISOBUTYRYL-COA_xc, no gene assigned.
- ISOBUTYRYL-COA [mitochondrion] <-> ISOBUTYRYL-COA [cytoplasm]. ISOBUTYRYL-COA_mc, no gene assigned.
- PROPIONYL-COA [peroxisome] <-> PROPIONYL-COA [cytoplasm]. PROPIONYL-COA_xc, no gene assigned.
- PROPIONYL-COA [mitochondrion] <-> PROPIONYL-COA [cytoplasm]. PROPIONYL-COA_mc, no gene assigned.
- 8 OXYGEN-MOLECULE + 8 NAD + 0.35 aATP + 0.65 ATP + STEARIC-ACID + 8 H2O + 9 CO-A -> AMP + 0.35 aPPI + 0.65 PPi + 8 HYDROGEN-PEROXIDE + 8 H+ + 8 NADH + 9 ACETYL-COA in the peroxisome. Beta-Oxidation, no gene assigned.
- 7 OXYGEN-MOLECULE + 8 NAD + 0.35 aATP + 0.65 ATP + OLEATE-CPD + 8 H2O + 9 CO-A -> AMP + 0.35 aPPI + 0.65 PPi + 7 HYDROGEN-PEROXIDE + 8 H+ + 8 NADH + 9 ACETYL-COA in the peroxisome. Beta-Oxidation, no gene assigned.
- 6 OXYGEN-MOLECULE + 8 NAD + 0.35 aATP + 0.65 ATP + Octadecadienoate + 8 H2O + 9 CO-A -> AMP + 0.35 aPPI + 0.65 PPi + 6 HYDROGEN-PEROXIDE + 8 H+ + 8 NADH + 9 ACETYL-COA in the peroxisome. Beta-Oxidation, no gene assigned.
- 5 OXYGEN-MOLECULE + 8 NAD + 0.35 aATP + 0.65 ATP + LINOLENIC_ACID + 8 H2O + 9 CO-A -> AMP + 0.35 aPPI + 0.65 PPi + 5 HYDROGEN-PEROXIDE + 8 H+ + 8 NADH + 9 ACETYL-COA in the peroxisome. Beta-Oxidation, no gene assigned.
- 9 OXYGEN-MOLECULE + 9 NAD + 0.35 aATP + 0.65 ATP + ARACHIDIC_ACID + 9 H2O + 10 CO-A -> AMP + 0.35 aPPI + 0.65 PPi + 9 HYDROGEN-PEROXIDE + 9 H+ + 9 NADH + 10 ACETYL-COA in the peroxisome. Beta-Oxidation, no gene assigned.
- 8 OXYGEN-MOLECULE + 9 NAD + 0.35 aATP + 0.65 ATP + CPD-16709 + 9 H2O + 10 CO-A -> AMP + 0.35 aPPI + 0.65 PPi + 8 HYDROGEN-PEROXIDE + 9 H+ + 9 NADH + 10 ACETYL-COA in the peroxisome. Beta-Oxidation, no gene assigned.
- 10 OXYGEN-MOLECULE + 10 NAD + 0.35 aATP + 0.65 ATP + DOCOSANOATE + 10 H2O + 11 CO-A -> AMP + 0.35 aPPI + 0.65 PPi + 10 HYDROGEN-PEROXIDE + 10 H+ + 10 NADH + 11 ACETYL-COA in the peroxisome. Beta-Oxidation, no gene assigned.
- 6 OXYGEN-MOLECULE + 7 NAD + 0.35 aATP + 0.65 ATP + CPD-9245 + 7 H2O + 8 CO-A -> AMP + 0.35 aPPI + 0.65 PPi + 6 HYDROGEN-PEROXIDE + 7 H+ + 7 NADH + 8 ACETYL-COA in the peroxisome. Beta-Oxidation, no gene assigned.
- 5 OXYGEN-MOLECULE + 7 NAD + 0.35 aATP + 0.65 ATP + CPD-17412 + 7 H2O + 8 CO-A -> AMP + 0.35 aPPI + 0.65 PPi + 5 HYDROGEN-PEROXIDE + 7 H+ + 7 NADH + 8 ACETYL-COA in the peroxisome. Beta-Oxidation, no gene assigned.
- 4 OXYGEN-MOLECULE + 7 NAD + 0.35 aATP + 0.65 ATP + 9Z12Z15Z-HEXADECATRIENOATE_p + 7 H2O + 8 CO-A -> AMP + 0.35 aPPI + 0.65 PPi + 4 HYDROGEN-PEROXIDE + 7 H+ + 7 NADH + 8 ACETYL-COA in the peroxisome. Beta-Oxidation, no gene assigned.
- 1.05 aATP + 2 NADPH + 1.95 ATP + 1.26 H+ + 3 ACETYL-COA + H2O -> 0.3 aPi + 0.7 Pi + 0.51 DELTA3-ISOPENTENYL-PP + 1.5 aADP + 2 NADP + CARBON-DIOXIDE + 1.5 ADP + 3 CO-A + 0.49 DELTA3-ISOPENTENYL-PP in the cytoplasm. HYPO IPP biosynthesis, no gene assigned.
- CO-A [cytoplasm] + GLUTACONYL-COA [mitochondrion] <-> GLUTACONYL-COA [cytoplasm] + CO-A [mitochondrion]. GLUTACONYL_COA_mc, no gene assigned.
- NAD + CO-A + 2-KETO-ISOVALERATE -> NADH + ISOBUTYRYL-COA + CARBON-DIOXIDE in the mitochondrion. 1.2.1.25-RXN, no gene assigned.
- CO-A + H2O + NAD + CH3-MALONATE-S-ALD -> NADH + PROPIONYL-COA + H2CO3 + H+ in the mitochondrion. RXN-11213 (EC 1.2.1.27), no gene assigned.
- CO-A + MALONATE-S-ALD + NAD -> CARBON-DIOXIDE + ACETYL-COA + NADH in the mitochondrion. RXN-9958 (EC 1.2.1.18), no gene assigned.
- CO-A [cytoplasm] + GLUTACONYL-COA [peroxisome] <-> CO-A [peroxisome] + GLUTACONYL-COA [cytoplasm]. GLUTACONYL_COA_xc, no gene assigned.
- 0.35 aATP + 0.65 ATP + H2O -> 0.3 aPi + 0.7 Pi + 0.5 aADP + 0.5 ADP + 0.55 H+ in the cytoplasm. ATPase_tx, no gene assigned.
- 0.93925 ATP + 1.445 H2O + 0.50575 aATP -> 0.7225 aADP + 0.79475 H+ + 1.0115 Pi + Protein tranlocation cost + 0.4335 aPi + 0.7225 ADP in the cytoplasm. Protein_Translocation_c, no gene assigned.
- H2O [cytoplasm] + 0.35 aATP [cytoplasm] + Palmitate [cytoplasm] + 0.65 ATP [cytoplasm] -> AMP [cytoplasm] + 0.35 aPPI [cytoplasm] + Palmitate [biomass] + 0.65 PPi [cytoplasm]. palmitate_biomass_2, no gene assigned.
- H2O [cytoplasm] + 0.35 aATP [cytoplasm] + CPD-9245 [cytoplasm] + 0.65 ATP [cytoplasm] -> AMP [cytoplasm] + 0.35 aPPI [cytoplasm] + CPD-9245 [biomass] + 0.65 PPi [cytoplasm]. palmitoleate_biomass, no gene assigned.
- H2O [cytoplasm] + 0.35 aATP [cytoplasm] + (7Z,10Z,13Z)-hexadeca-7,10,13-trienoate [cytoplasm] + 0.65 ATP [cytoplasm] -> AMP [cytoplasm] + 0.35 aPPI [cytoplasm] + (7Z,10Z,13Z)-hexadeca-7,10,13-trienoate [biomass] + 0.65 PPi [cytoplasm]. hexadeca-7,10,13-trienoate_biomass, no gene assigned.
- H2O [cytoplasm] + 0.35 aATP [cytoplasm] + (7Z,10Z)-hexadeca-7,10-dienoate [cytoplasm] + 0.65 ATP [cytoplasm] -> AMP [cytoplasm] + 0.35 aPPI [cytoplasm] + (7Z,10Z)-hexadeca-7,10-trienoate [biomass] + 0.65 PPi [cytoplasm]. hexadeca-7,10-dienoate_biomass, no gene assigned.
- H2O [cytoplasm] + 0.35 aATP [cytoplasm] + STEARIC-ACID [cytoplasm] + 0.65 ATP [cytoplasm] -> AMP [cytoplasm] + 0.35 aPPI [cytoplasm] + STEARIC-ACID [biomass] + 0.65 PPi [cytoplasm]. stearate_biomass, no gene assigned.
- H2O [cytoplasm] + 0.35 aATP [cytoplasm] + OLEATE-CPD [cytoplasm] + 0.65 ATP [cytoplasm] -> AMP [cytoplasm] + 0.35 aPPI [cytoplasm] + OLEATE-CPD [biomass] + 0.65 PPi [cytoplasm]. oleate_biomass, no gene assigned.
- H2O [cytoplasm] + 0.35 aATP [cytoplasm] + LINOLENIC_ACID [cytoplasm] + 0.65 ATP [cytoplasm] -> AMP [cytoplasm] + 0.35 aPPI [cytoplasm] + LINOLENIC_ACID [biomass] + 0.65 PPi [cytoplasm]. alpha_linolenate_biomass, no gene assigned.
- H2O [cytoplasm] + 0.35 aATP [cytoplasm] + dihomo gamma-linolenate [cytoplasm] + 0.65 ATP [cytoplasm] -> AMP [cytoplasm] + 0.35 aPPI [cytoplasm] + dihomo gamma-linolenate [biomass] + 0.65 PPi [cytoplasm]. dihomo_gamma_linolenate_biomass, no gene assigned.
- H2O [cytoplasm] + 0.35 aATP [cytoplasm] + Octadecadienoate [cytoplasm] + 0.65 ATP [cytoplasm] -> AMP [cytoplasm] + 0.35 aPPI [cytoplasm] + Octadecadienoate [biomass] + 0.65 PPi [cytoplasm]. octadecadienoate_biomass, no gene assigned.
- H2O [cytoplasm] + 0.35 aATP [cytoplasm] + (5Z,8Z,11Z,14Z,17Z)-icosapentaenoate [cytoplasm] + 0.65 ATP [cytoplasm] -> AMP [cytoplasm] + 0.35 aPPI [cytoplasm] + (5Z,8Z,11Z,14Z,17Z)-icosapentaenoate [biomass] + 0.65 PPi [cytoplasm]. eicosapentaenoate_biomass, no gene assigned.
- 2.4 ADP [plastid] + 3 Pi [plastid] + 14 H+ [thylakoid] + 0.6 aADP [plastid] -> 11.3 H+ [plastid] + 0.3 aATP [plastid] + 3 H2O [plastid] + 2.7 ATP [plastid]. Plastidial_ATP_Synthase_p, no gene assigned.
- 0.1 aATP [plastid] + 0.9 ATP [plastid] + CMP [plastid] + 0.31 H+ [cytoplasm] -> 0.21 CDP [plastid] + 0.2 aADP [plastid] + 0.79 CDP [plastid] + 0.8 ADP [plastid]. RXN-11832, no gene assigned.
- 0.21 CDP + 0.79 CDP + Reduced thioredoxin -> 0.21 dCDP + H2O + Oxidized thioredoxin + 0.79 dCDP in the plastid. CDPREDUCT-RXN:NIL (EC 1.17.4.1), no gene assigned.
- 0.79 dCDP + 0.9 ATP + 0.1 H+ + 0.21 dCDP + 0.1 aATP -> 0.21 dCTP + 0.2 aADP + 0.8 ADP + 0.79 dCTP in the plastid. DCDPKIN-RXN:NIL (EC 2.7.4.6), no gene assigned.